One subsystem of SRR9220540.asm1 (Gibbons-Lab/2021_microbiome_course_data), a genome-scale metabolic model of an organism or community that the file does not name: 3 reactions and 4 genes.
The model file names no subsystems; reactions are grouped by the subsystem or pathway that their identifiers have in BiGG, VMH, KEGG or MetaCyc, so a group may be only a fragment of its pathway.

1. BUTCT2
   Acetoacetate + Butanoyl-CoA → Acetoacetyl-CoA + Butyrate (n-C4:0)  (cytosol)
   Genes: k141_809_32 and k141_809_33

2. GCDH
   Glutaryl-CoA mitochondria ⇌ Crotonoyl-CoA + CO2 + H+  (cytosol)
   Genes: k141_2223_81

3. OGDE1
   2 Oxoadipate + Lipoamide + H+ → S-Glutaryldihydrolipoamide + CO2  (cytosol)
   Genes: k141_1333_162

Genes: k141_809_32, k141_809_33, k141_2223_81, k141_1333_162

Subsystem: Lysine degradation